One subsystem of Path2Models BMID000000140646, a genome-scale metabolic model of Erwinia amylovora (strain ATCC 49946 / CCPPB 0273 / Ea273 / 27-3): 1 reaction and 2 genes.
The model assigns no subsystems; reactions are grouped by the KEGG pathway of their KEGG reaction, so a group may be only a fragment of its pathway. Arrows are two-way because the pipeline did not curate directions.

reaction | equation | compartment | EC | gene rule | PMID
urea-1-carboxylate amidohydrolase | 3 H(+) + urea-1-carboxylate + H2O ⇌ 2 CO(2) + 2 NH4(+) | intracellular | 3.5.1.54 | MetaCyc_GJAV_1214_MONOMER or MetaCyc_GJAV_1215_MONOMER | -

Genes: MetaCyc_GJAV_1214_MONOMER, MetaCyc_GJAV_1215_MONOMER

Subsystem: Atrazine degradation